AGORA2 Enterococcus faecalis MMH594: O-glycan degradation
Organism: Enterococcus faecalis MMH594
5 reactions and 6 genes.

1. GD1b synthase
   CMP-N-acetyl-beta-neuraminate(2-) + ganglioside GM1 <-> CMP + GD1b + H+  (cytosol)
   Genes: EFMMH594_RS05330

2. GD2 synthase
   N-Acetyl-D-galactosaminyl-1,4-beta-N-acetylneuraminyl-2,3-alpha-D- galactosyl-1,4-beta-D-glucosylceramide + CMP-N-acetyl-beta-neuraminate(2-) <-> CMP + GD2 + H+  (cytosol)
   Genes: EFMMH594_RS05330

3. GQ1 synthase
   CMP-N-acetyl-beta-neuraminate(2-) + GT1a <-> CMP + GQ1 + H+  (cytosol)
   Genes: EFMMH594_RS05330

4. GT1b synthase
   CMP-N-acetyl-beta-neuraminate(2-) + N-acetylneuraminosyl-D-galactosyl-N-acetyl-D-galactosaminyl-(N-acetylneuraminosyl)-D-galactosyl-D-glucosylceramide dianion <-> CMP + GT1b + H+  (cytosol)
   Genes: EFMMH594_RS05330

5. Sialidase, Cytosol (Neu2)
   GT1b + H2O -> N-acetylneuraminate + GD1b  (cytosol)
   Genes: EFMMH594_RS14850 or WP_002391620.1 or EFMMH594_RS05515 or EFMMH594_RS05095 or EFMMH594_RS14875

Genes: EFMMH594_RS05330, EFMMH594_RS14850, WP_002391620.1, EFMMH594_RS05515, EFMMH594_RS05095, EFMMH594_RS14875